525245.3 (emmamglass/ProbioticsAndWomensHealth), a genome-scale metabolic model of Gleimia coleocanis DSM 15436: subsystems with one or two reactions
The model file names no subsystems; reactions are grouped by the subsystem or pathway that their identifiers have in BiGG, VMH, KEGG or MetaCyc, so a group may be only a fragment of its pathway.
Gene identifiers with a prefix, such as ctc:CTC_01387, appear to be sequence matches in KEGG and can belong to other species.

1. Acyl-Coa Oxidase, EC 1.3.3.6
   O2 + Hexanoyl-CoA => H2O2 + (2E)-Hexenoyl-CoA  (cytosol)
   Genes: ctc:CTC_01387
Subsystem: fatty acid beta-oxidation II (peroxisome)

1. GDPmannose:dolichyl-phosphate O-beta-D-mannosyltransferase, EC 2.4.1.83
   GDP-mannose + Dolichyl phosphate + H+ <=> Dolichyl phosphate D-mannose + GDP  (cytosol)
   Genes: hals:D7D81_14135 or mag:amb1082 or ges:VT84_36270 or tpaf:A3L08_03440
Subsystem: N-Glycan biosynthesis

1. D-Arabinose-5-Phosphate Aldose-Ketose-Isomerase, EC 5.3.1.13
   D-Ribulose5-phosphate <=> D-Arabinose5-phosphate  (cytosol)
   Genes: metr:BSY238_981
Subsystem: superpathway of (Kdo)2-lipid A biosynthesis

1. D-Chiro-Inositol:Nad+ Oxidoreductase, EC 1.1.1.18, 1.1.1.369
   (+)-chiro-inositol + NAD <=> (2R,3R,4S,5S,6R)-2,3,4,5,6-pentahydroxycyclohexanone + NADH + H+  (cytosol)
   Genes: niy:FQ775_22340 or sast:CD934_02915
Subsystem: Inositol phosphate metabolism

1. myo-Inositol:NAD+ 2-oxidoreductase, EC 1.1.1.18
   NAD + L-Inositol <=> 2-Inosose + NADH + H+  (cytosol)
   Genes: niy:FQ775_22340 or sast:CD934_02915
2. Hexokinase, EC 2.7.1.1, 2.7.1.2
   ATP + D-Glucose <=> D-glucose-6-phosphate + ADP + H+  (cytosol)
   Genes: art:Arth_0580 or bcoh:BC6307_10380 or myl:C3E77_01360 or kbs:EPA93_32730 or avu:BK816_04995 or avu:BK816_05115 or pmar:B0X71_13555
Subsystem: Streptomycin biosynthesis

1. Acetate Kinase (Ec:2.7.2.1), EC 2.7.2.15
   Acetate + ATP <=> Acetylphosphate + ADP  (cytosol)
   Genes: tpy:CQ11_04365
2. Acetyl-Coa:Phosphate Acetyltransferase, EC 2.3.1.8
   Phosphate + Acetyl-CoA <=> CoA + Acetylphosphate  (cytosol)
   Genes: ahe:Arch_1315
Subsystem: Taurine and hypotaurine metabolism

1. ALAR, EC 5.1.1.1
   L-Alanine <=> D-Alanine  (cytosol)
   Genes: rrs:RoseRS_2559 or amy:ADJ76_00560 or kii:KocCE7_03405
2. ALAALAr, EC 6.3.2.4
   2 D-Alanine + ATP => ADP + Phosphate + H+ + Ala-Ala  (cytosol)
   Genes: amy:ADJ76_07750 or avu:BK816_03005
Subsystem: D-Alanine metabolism

1. 5-fluoromuconolactone lactonohydrolase, EC 3.1.1.45
   5-Fluoromuconolactone + H2O <=> F- + 2 H+ + Maleylacetate  (cytosol)
   Genes: hdt:HYPDE_37703
2. 4-fluoromuconolactone lactonohydrolase, EC 3.1.1.45
   4-Fluoromuconolactone + H2O <=> 2 H+ + F- + Maleylacetate  (cytosol)
   Genes: hdt:HYPDE_37703
Subsystem: Fluorobenzoate degradation

1. Dienelactone Hydrolase, EC 3.1.1.45
   2-Chloro-5-methyl-cis-dienelactone + H2O <=> 2-Chloro-5-methylmaleylacetate + H+  (cytosol)
   Genes: hdt:HYPDE_37703
2. Dienelactone Hydrolase, EC 3.1.1.45
   3-Chloro-2-methylmaleylacetate + H+ => 3-Chloro-2-methyldienelactone + H2O  (cytosol)
   Genes: hdt:HYPDE_37703
Subsystem: Toluene degradation

1. Acrylamidase, EC 3.5.1.4
   Acrylamide + H2O => Acrylate + NH3  (cytosol)
   Genes: vei:Veis_0353 or dco:SAMEA4475696_0425 or lagg:B0E33_10030
Subsystem: Styrene degradation

1. Indole Acetamide Hydrolase, EC 3.5.1.4
   Indole-3-acetamide + H2O => Indoleacetate + NH3  (cytosol)
   Genes: vei:Veis_0353 or dco:SAMEA4475696_0425 or lagg:B0E33_10030
2. 2-Oxoadipate Dehydrogenase Complex, EC 1.2.4.2, 1.8.1.4, 2.3.1.61
   NAD + CoA + 2-Oxoadipate <=> Glutaryl-CoA + NADH + CO2  (cytosol)
   Genes: avu:BK816_03560
Subsystem: Tryptophan metabolism

1. Atp:3'-Dephospho-Coa 5-Triphosphoribosyltransferase, EC 2.4.2.52, 2.7.8.25
   Dephospho-CoA + ATP <=> 2'-(5''-triphosphoribosyl)-3'-dephospho-CoA + Adenine  (cytosol)
   Genes: auh:AWM75_07060
Subsystem: citrate lyase activation

1. Phosphoenolpyruvate:glycerone phosphotransferase, EC 2.7.1.121
   Glycerone + Phosphoenolpyruvate => Glycerone-phosphate + Pyruvate  (cytosol)
   Genes: soo:FBF35_06180 or six:BSY16_5148 or flh:EJ997_06100 or mmed:Mame_02107 or mant:BHD05_11420 or mts:MTES_0397
Subsystem: glycerol degradation V

1. epsilon-Caprolactone lactonohydrolase, EC 3.1.1.-, 3.1.1.17
   2-Oxepanone + H2O => 6-Hydroxyhexanoate + H+  (cytosol)
   Genes: lmoi:VV02_08280 or max:MMALV_04590
Subsystem: Caprolactam degradation

1. acetyl-CoA:dTDP-3-amino-3,6-dideoxy-alpha-D-galactopyranose 3-N-acetyltransferase, EC 2.3.1.197
   dTDP-3-amino-3,6-dideoxy-alpha-D-galactopyranose + Acetyl-CoA => dTDP-3-N-acetyl-alpha-D-fucosamine + CoA + H+  (cytosol)
   Genes: ag:AAS55721
Subsystem: dTDP-3-acetamido-alpha-D-fucose biosynthesis

1. Udp-N-Acetyl-D-Glucosamine:Undecaprenyl-Phosphate N-Acetyl-D-Glucosamine Phosphotransferase, EC 2.7.8.33
   UDP-N-acetylglucosamine + Undecaprenylphosphate <=> Undecaprenyl diphospho N-acetyl-glucosamine + UMP  (cytosol)
   Genes: gez:FE251_12215 or gur:Gura_3046 or now:GBF35_33210 or gme:Gmet_2161
Subsystem: enterobacterial common antigen biosynthesis

1. Cephalosporin-C acetylhdrolase, EC 3.1.1.41
   Cephalosporin C + H2O <=> Deacetylcephalosporin C + Acetate + H+  (cytosol)
   Genes: tes:BW730_17035
Subsystem: Penicillin and cephalosporin biosynthesis

1. Glu-Trna(Gln):L-Glutamine Amido-Ligase(Adp-Forming), EC 6.3.5.7
   Glu-tRNA(Gln) + H2O + ATP + L-Glutamine <=> Gln-tRNA(Gln) + ADP + Phosphate + L-Glutamate + H+  (cytosol)
   Genes: soo:FBF35_06905 or soo:FBF35_06895 or actt:DDD63_08815
2. Asp-tRNA(Asn):L-glutamine amido-ligase (ADP-forming), EC 6.3.5.6
   Asn-tRNA(Asn) + ADP + Phosphate + L-Glutamate + 2 H+ <=> Asp-tRNA(Asn) + H2O + ATP + L-Glutamine  (cytosol)
   Genes: soo:FBF35_06905 or soo:FBF35_06895 or actt:DDD63_08815
Subsystem: Aminoacyl-tRNA biosynthesis

1. hydrogen-sulfide:flavocytochrome c oxidoreductase, EC 1.8.2.3
   2 Cytochrome c3+ + H2S <=> S + 2 Cytochrome c2+ + H+  (cytosol)
   Genes: proc:Ptc2401_00011
2. alkanesulfonate, reduced-FMN:oxygen oxidoreductase, EC 1.14.14.5
   Alkanesulfonate + FMNH2 + O2 <=> FMN + Sulfite + RCHO + H2O  (cytosol)
   Genes: pam:PANA_1376
Subsystem: Sulfur metabolism

1. 2-Dehydro-3-Deoxy-D-Pentonate Glycolaldehyde-Lyase (Pyruvate-Forming), EC 4.1.2.28
   2-Dehydro-3-deoxy-D-xylonate <=> Pyruvate + Glycolaldehyde  (cytosol)
   Genes: mart:BTR34_16285
2. GALU, EC 2.7.7.9
   UTP + Glucose-1-phosphate <=> PPi + UDP-glucose  (cytosol)
   Genes: soo:FBF35_08865
Subsystem: Pentose and glucuronate interconversions

1. Glutathione: 15-HPETE oxidoreductase, EC 1.11.1.9
   15(S)-HPETE + 2 GSH => Oxidized glutathione + 15(S)-HETE + H2O  (cytosol)
   Genes: ctt:CtCNB1_4681
2. Glutathione: 5-HPETE oxidoreductase, EC 1.11.1.9
   5(S)-HPETE + 2 GSH => 5-HETE + H2O + Oxidized glutathione  (cytosol)
   Genes: ctt:CtCNB1_4681
Subsystem: Arachidonic acid metabolism

1. S-Adenosyl-L-Methionine:Caffeoyl-Coa 3-O-Methyltransferase, EC 2.1.1.104
   5-Hydroxyferuloyl-CoA + S-Adenosyl-L-methionine <=> Sinapoyl-CoA + S-Adenosyl-homocysteine + H+  (cytosol)
   Genes: mhd:Marky_1547
2. Beta-D-Glucosyl-2-Coumarinate Glucohydrolase, EC 3.2.1.21
   beta-D-Glucosyl-2-coumarinate + H2O <=> 2-Coumarinate + beta-D-Glucose  (cytosol)
   Genes: now:GBF35_11770
Subsystem: Phenylpropanoid biosynthesis

1. Itaconate--CoA ligase (ADP-forming), EC 6.2.1.5
   Itaconate + ATP + CoA <=> Itaconyl-CoA + ADP + Phosphate  (cytosol)
   Genes: mik:FOE78_06635 or ahe:Arch_1295
Subsystem: C5-Branched dibasic acid metabolism

1. Carbonic acid hydro-lyase, EC 4.2.1.1
   H+ + H2CO3 <=> H2O + CO2  (cytosol)
   Genes: marc:AR505_1245 or nal:B005_5446
Subsystem: cyanate degradation

1. Adenylyl-Molybdopterin:Molybdate Molybdate Transferase (Amp-Forming), EC 2.10.1.1
   Molybdate + 5'-O-{[({[(5aR,8R,9aR)-2-amino-4-oxo-6-sulfanyl-7-sulfido-3,5,5a,8,9a,10-hexahydro-4H-pyrano[3,2-g]pteridin-8-yl]methoxy}phosphinato)oxy]phosphinato}adenosine + H+ <=> Mo-molybdopterin + H2O + AMP  (cytosol)
   Genes: aai:AARI_04680 or lxl:KDY119_02433 or iva:Isova_2221
Subsystem: molybdenum cofactor biosynthesis

1. 1-deoxy-1-imino-D-erythrose 4-phosphate synthase, EC 2.2.1.1
   Aminofructose 6-phosphate + ribose-5-phosphate <=> Iminoerythrose 4-phosphate + Sedoheptulose7-phosphate  (cytosol)
   Genes: apv:Apar_0129 or soo:FBF35_05465
Subsystem: Biosynthesis of ansamycins

1. Transketolase, Putative, EC 2.2.1.1
   D-fructose-6-phosphate + Glyceraldehyde3-phosphate <=> D-Xylulose5-phosphate + D-Erythrose4-phosphate  (cytosol)
   Genes: apv:Apar_0129 or soo:FBF35_05465
2. Sedoheptulose 1,7-Bisphosphate D-Glyceraldehyde-3-Phosphate-Lyase, EC 4.1.2.-, 4.1.2.13
   Glycerone-phosphate + D-Erythrose4-phosphate <=> Sedoheptulose 1,7-bisphosphate  (cytosol)
   Genes: avu:BK816_07355 or air:NCTC12972_01081
Subsystem: Carbon fixation in photosynthetic organisms

1. 2-Oxoglutarate dehydrogenase complex, EC 1.2.1.M9, 1.2.4.2, 1.8.1.4
   NAD + CoA + 2-Oxoglutarate <=> NADH + CO2 + Succinyl-CoA  (cytosol)
   Genes: amy:ADJ76_03390 or avu:BK816_03560 or avu:BK816_05335
Subsystem: superpathway of cytosolic glycolysis (plants), pyruvate dehydrogenase and TCA cycle

1. LAUROYLACYLTRAN-RXN, EC 2.3.1.-, 2.3.1.241
   kdo2-lipid iva + Dodecanoyl-ACP <=> Lauroyl-KDO2-lipid IV(A) + ACP  (cytosol)
   Genes: puf:UFO1_4228
2. Udp-2,3-Bis(3-Hydroxytetradecanoyl)Glucosamine:2,3-Bis-(3-Hydroxytetradecanoyl)-Alpha-D-Glucosaminyl-1-Phosphate 2,3-Bis(3-Hydroxytetradecanoyl)-Glucosaminyltransferase, EC 2.4.1.182
   UDP-2,3-bis(3-hydroxytetradecanoyl)glucosamine + Lipid X <=> Lipid A disaccharide + UDP  (cytosol)
   Genes: bacc:BRDCF_p905
Subsystem: Lipopolysaccharide biosynthesis

1. Estrone 3-sulfate sulfohydrolase, EC 3.1.6.1, 3.1.6.2
   Estrone 3-sulfate + H2O => Estrone + Sulfate + H+  (cytosol)
   Genes: brx:BH708_16510 or vir:X953_15095
Subsystem: Steroid hormone biosynthesis

1. Atech2, EC 4.2.1.119, 4.2.1.17, 4.2.1.55
   3-Hydroxybutanoyl-CoA <=> H2O + Crotonyl-CoA  (cytosol)
   Genes: dex:HWD60_13890
Subsystem: unsaturated, even numbered fatty acid beta-oxidation

1. 3-Ketolactose Hydrolase, EC 3.2.1.23
   3-Ketolactose + H2O <=> 3-Keto-beta-D-galactose + beta-D-Glucose  (cytosol)
   Genes: alus:STSP2_02529 or tdf:H9L22_02670
Subsystem: lactose degradation II

1. N-Acetyl-D-galactosaminyl-(N-acetylneuraminyl)-D-galactosyl-D- glucosylceramide N-acetylhexosaminohydrolase, EC 3.2.1.52
   GM2 + H2O <=> N-Acetyl-beta-D-galactosamine + GM3  (cytosol)
   Genes: myl:C3E77_00695 or gdj:Gdia_1396
Subsystem: Glycosphingolipid biosynthesis - ganglio series

1. octanoyl-[acp]:protein N6-octanoyltransferase, EC 2.3.1.181
   Apoprotein + Octanoyl-ACP <=> Protein N6-(octanoyl)lysine + H+ + ACP  (cytosol)
   Genes: mcu:HMPREF0573_10046
Subsystem: Lipoic acid metabolism

1. rxn07573, EC 1.1.1.-
   3-Oxostearoyl-CoA + NADPH + H+ <=> 3-Hydroxystearoyl-CoA + NADP  (cytosol)
   Genes: mbar:MSBR2_0302
Subsystem: Biosynthesis of unsaturated fatty acids

1. O3-Acetyl-L-serine acetate-lyase (adding hydrogen sulfide), EC 2.5.1.47
   O-Acetyl-L-serine + Selenide <=> Selenocysteine + Acetate  (cytosol)
   Genes: soo:FBF35_04350
Subsystem: superpathway of seleno-compound metabolism

1. (R)-Prunasin beta-D-glucohydrolase, EC 3.2.1.118
   H2O + (R)-Prunasin <=> Mandelonitrile + ALPHA-D-GLUCOSE  (cytosol)
   Genes: now:GBF35_11770
2. amygdalin beta-glucosidase, EC 3.2.1.117
   (R)-Prunasin + ALPHA-D-GLUCOSE <=> (R)-Amygdalin + H2O  (cytosol)
   Genes: now:GBF35_11770
Subsystem: Cyanoamino acid metabolism

1. Dtdp-3-Amino-3,4,6-Trideoxy-D-Glucose:2-Oxoglutarate Aminotransferase, EC 2.6.1.-
   dTDP-3-oxo-4,6-dideoxy-D-glucose + L-Glutamate <=> dTDP-3-amino-3,4,6-trideoxy-D-glucose + 2-Oxoglutarate  (cytosol)
   Genes: ag:AAC68680
Subsystem: Polyketide sugar unit biosynthesis

1. Pyruvate Dehydrogenase, EC 1.2.1.-, 1.2.1.M10, 1.2.4.1
   NAD + CoA + Pyruvate <=> NADH + CO2 + Acetyl-CoA  (cytosol)
   Genes: avu:BK816_05190 or avu:BK816_05335
Subsystem: pyruvate fermentation to acetate and lactate I

1. RXN-9458.ce
   2 Fe2+ [extracellular] <=> 2 Fe2+ [cytosol]
Subsystem: iron reduction and absorption

1. rxn45744_c
   16 Oxidized-ferredoxins + (2S)-2,3-bis{[(3R,7R,11R)-3,7,11,15-tetramethylhexadecyl]oxy}propyl phosphate <=> 2,3-Bis-O-(geranylgeranyl)glycerol 1-phosphate + 16 Reduced-ferredoxins + 16 H+  (cytosol)
2. rxn46348_c, EC 1.3.1.101
   8 NAD(P)+ + (2S)-2,3-bis{[(3R,7R,11R)-3,7,11,15-tetramethylhexadecyl]oxy}propyl phosphate <=> 8 H+ + 2,3-Bis-O-(geranylgeranyl)glycerol 1-phosphate + 8 NADH-P-OR-NOP  (cytosol)
Subsystem: archaetidylserine and archaetidylethanolamine biosynthesis

1. Farnesyl Diphosphate:Isopentenyl Diphosphate Farnesyl Cistransferase, EC 2.5.1.-
   Isopentenyldiphosphate + Farnesyldiphosphate => trans,trans,cis-Geranylgeranyl diphosphate + PPi + H+  (cytosol)
Subsystem: rubber biosynthesis

1. Reduced Flavodoxin:Dinitrogen Oxidoreductase (Atp-Hydrolysing), EC 1.19.6.1
   6 Reduced-flavodoxins + H2O + ATP + 7 H+ + N2 <=> 6 Oxidized-flavodoxins + ADP + Phosphate + 2 NH3  (cytosol)
Subsystem: nitrogen fixation II (flavodoxin)

1. Geranyl-Diphosphate Diphosphate-Lyase [Cyclizing, (-)-Endo-Fenchol-Forming], EC 4.2.3.10
   H2O + Geranyldiphosphate <=> Fenchyl alcohol + PPi + H+  (cytosol)
Subsystem: Monoterpenoid biosynthesis

1. L-Lysine:2-Oxoglutarate 6-Aminotransferase
   2-Oxoglutarate + L-Lysine <=> Allysine + L-Glutamate  (cytosol)
Subsystem: L-lysine degradation VI

1. benzene-1,4-diol synthase, EC 3.5.4.-
   p-Aminophenol + H2O + H+ <=> NH3 + Quinol  (cytosol)
Subsystem: 4-aminophenol degradation

1. Acetyl-Coa:Acetoacetyl-Coa C-Acetyltransferase (Thioester-Hydrolysing, Carboxymethyl-Forming), EC 2.3.3.10, 4.1.3.5
   Acetoacetyl-CoA + H2O + Acetyl-CoA => HMG-CoA + CoA + H+  (cytosol)
Subsystem: Synthesis and degradation of ketone bodies

1. L-Alpha-Aminoadipate Delta-Semialdehyde:Nad+ Oxidoreductase, EC 1.2.1.31
   H2O + Allysine + NAD(P)+ <=> 2 H+ + L-2-Aminoadipate + NADH-P-OR-NOP  (cytosol)
Subsystem: L-lysine degradation XI (mammalian)

1. 4-Methyl-2-Oxopentanoate:Nad+ Oxidoreductase (Coa-Mehtylpropanoylating), EC 1.2.1.25
   NAD + CoA + 4MOP <=> Isovaleryl-CoA + NADH + CO2  (cytosol)
Subsystem: L-leucine degradation I

1. R09996
   2 NO <=> O2 + N2  (cytosol)
Subsystem: nitrite-dependent anaerobic methane oxidation

1. aryl-ester hydrolase, EC 3.1.1.-, 3.1.1.2
   4-Hydroxyphenylacetate + H2O <=> Acetate + Quinol  (cytosol)
Subsystem: Bisphenol degradation

1. L-Aspartate-4-Semialdehyde Hydro-Lyase (Adding Pyruvate And Cyclizing), EC 4.2.1.52
   Pyruvate + L-Aspartate4-semialdehyde => Dihydrodipicolinate + 2 H2O + H+  (cytosol)
Subsystem: L-lysine biosynthesis I

1. 3-Methyl-2-Oxobutanoate:Nad+ Oxidoreductase (Coa-Mehtylpropanoylating), EC 1.2.1.25
   NAD + CoA + 3-Methyl-2-oxobutanoate <=> Isobutyryl-CoA + NADH + CO2  (cytosol)
Subsystem: L-valine degradation I

1. Udp-N-Acetyl-D-Mannosamine:N-Acetyl-Beta-D-Glucosaminyldiphosphoundecaprenol Beta-1,4-N-Acetylmannosaminyltransferase, EC 2.4.1.187
   UDP-N-acetyl-D-mannosamine + Undecaprenyl diphospho N-acetyl-glucosamine <=> N-Acetyl-beta-D-mannosaminyl-1,4-N-acetyl-D- glucosaminyldiphosphoundecaprenol + UDP  (cytosol)
Subsystem: poly(ribitol phosphate) wall teichoic acid biosynthesis I (B. subtilis)

1. phosphomevalonate decarboxylase
   H+ + 5-phosphomevalonate => H2O + CO2 + Isopentenyl phosphate  (cytosol)
Subsystem: mevalonate pathway II (archaea)

1. Trans-Rxn0-239.Cp
   Nitrite [extracellular] + Nitrate [extracellular] <=> Nitrite [cytosol] + Nitrate [cytosol]
Subsystem: nitrate reduction I (denitrification)

1. D-glucose transport in via proton symport
   D-Glucose [extracellular] + H+ [extracellular] <=> D-Glucose [cytosol] + H+ [cytosol]
Subsystem: 1,3-propanediol biosynthesis (engineered)